Pathway: Glycolysis / Gluconeogenesis - Methanobacterium sp. MZ-A1
KEGG pathway metn00010
Organism: Methanobacterium sp. MZ-A1 (Prokaryotes > Archaea > Methanobacteriota > Methanobacterium)
Genes are placed on KEGG's reference pathway by orthology. The organism may not use every step.
Class: Metabolism > Carbohydrate metabolism

Glycolysis is the process of converting glucose into pyruvate and generating small amounts of ATP (energy) and NADH (reducing power). It is a central pathway that produces important precursor metabolites: six-carbon compounds of glucose-6P and fructose-6P and three-carbon compounds of glycerone-P, glyceraldehyde-3P, glycerate-3P, phosphoenolpyruvate, and pyruvate. Acetyl-CoA, another important precursor metabolite, is produced by oxidative decarboxylation of pyruvate. When the enzyme genes of this pathway are examined in completely sequenced genomes, the reaction steps of three-carbon compounds from glycerone-P to pyruvate form a conserved core module, which is found in almost all organisms and which sometimes contains operon structures in bacterial genomes. Gluconeogenesis is a synthesis pathway of glucose from noncarbohydrate precursors. It is essentially a reversal of glycolysis with minor variations of alternative paths.

Gluconeogenesis, oxaloacetate => fructose-6P (module M00003, partly present):
1) Oxaloacetate => Phosphoenolpyruvate. Reaction R00431 or R00726 or R00341. No gene is listed for this step.
2) Phosphoenolpyruvate <=> 2-Phospho-D-glycerate. 2-Phospho-D-glycerate <=> Phosphoenolpyruvate + H2O (R00658, EC 4.2.1.11). Catalysed by enolase 1/2/3: BK008_00165, BK008_05845.
3) 2-Phospho-D-glycerate <=> 3-Phospho-D-glycerate (R01518, EC 5.4.2.12). Catalysed by 2,3-bisphosphoglycerate-independent phosphoglycerate mutase: BK008_07845, BK008_10090.
4) 3-Phospho-D-glycerate <=> 3-Phospho-D-glyceroyl phosphate. ATP + 3-Phospho-D-glycerate <=> ADP + 3-Phospho-D-glyceroyl phosphate (R01512, EC 2.7.2.3). Catalysed by phosphoglycerate kinase: BK008_06565.
5) 3-Phospho-D-glyceroyl phosphate <=> D-Glyceraldehyde 3-phosphate. D-Glyceraldehyde 3-phosphate + Orthophosphate + NAD+ <=> 3-Phospho-D-glyceroyl phosphate + NADH + H+ (R01061, EC 1.2.1.59). Catalysed by glyceraldehyde-3-phosphate dehydrogenase (NAD(P)+) (phosphorylating): BK008_07445. Alternatively: D-Glyceraldehyde 3-phosphate + Orthophosphate + NADP+ <=> 3-Phospho-D-glyceroyl phosphate + NADPH + H+ (R01063, EC 1.2.1.59). Catalysed by glyceraldehyde-3-phosphate dehydrogenase (NAD(P)+) (phosphorylating): BK008_07445.
6) D-Glyceraldehyde 3-phosphate <=> Glycerone phosphate (R01015, EC 5.3.1.1). Catalysed by triosephosphate isomerase (TIM): BK008_06560.
7) Glycerone phosphate + D-Glyceraldehyde 3-phosphate <=> D-Fructose 1,6-bisphosphate. D-Fructose 1,6-bisphosphate <=> Glycerone phosphate + D-Glyceraldehyde 3-phosphate (R01068, EC 4.1.2.13). Catalysed by fructose 1,6-bisphosphate aldolase/phosphatase: BK008_01560; fructose-bisphosphate aldolase / 2-amino-3,7-dideoxy-D-threo-hept-6-ulosonate synthase: BK008_10575.
8) D-Fructose 1,6-bisphosphate => D-Fructose 6-phosphate. D-Fructose 1,6-bisphosphate + H2O <=> D-Fructose 6-phosphate + Orthophosphate (R00762, EC 3.1.3.11). Catalysed by fructose 1,6-bisphosphate aldolase/phosphatase: BK008_01560.

Further reactions:
Pyruvate <=> Acetyl-CoA. 2 Reduced ferredoxin + Acetyl-CoA + CO2 + 2 H+ <=> 2 Oxidized ferredoxin + Pyruvate + CoA (R01196, EC 1.2.7.1, 1.2.7.11). Catalysed by pyruvate ferredoxin oxidoreductase alpha subunit: porA (BK008_02315); pyruvate ferredoxin oxidoreductase beta subunit: BK008_02320; pyruvate ferredoxin oxidoreductase delta subunit: BK008_02310; pyruvate ferredoxin oxidoreductase gamma subunit: BK008_02305; 2-oxoglutarate/2-oxoacid ferredoxin oxidoreductase subunit alpha: BK008_06295, BK008_06520; 2-oxoglutarate/2-oxoacid ferredoxin oxidoreductase subunit beta: BK008_06300, BK008_06525.
Enzyme N6-(dihydrolipoyl)lysine <=> Enzyme N6-(lipoyl)lysine. Enzyme N6-(dihydrolipoyl)lysine + NAD+ <=> Enzyme N6-(lipoyl)lysine + NADH + H+ (R07618, EC 1.8.1.4). Catalysed by dihydrolipoyl dehydrogenase: BK008_07090.
Pyruvate <=> Phosphoenolpyruvate. ATP + Pyruvate + H2O <=> AMP + Phosphoenolpyruvate + Orthophosphate (R00199, EC 2.7.9.2). Catalysed by pyruvate, water dikinase: BK008_02895, BK008_09285.
Acetyl-CoA => Acetate. ATP + Acetate + CoA <=> ADP + Acetyl-CoA + Orthophosphate (R00229, EC 6.2.1.13). Catalysed by acetate---CoA ligase (ADP-forming): BK008_00485.
Acetate => Acetyl-CoA. ATP + Acetate + CoA <=> AMP + Diphosphate + Acetyl-CoA (R00235, EC 6.2.1.1). Catalysed by acetyl-CoA synthetase: BK008_01890, BK008_05220, BK008_06265, BK008_10650.
D-Glucose 1-phosphate <=> alpha-D-Glucose 6-phosphate (R00959, EC 5.4.2.2). Catalysed by phosphomannomutase / phosphoglucomutase: BK008_02135, BK008_06235.

Modules complete in this genome:
Pyruvate oxidation, pyruvate => acetyl-CoA (M00307)
